Thiamine metabolism in Gardnerella vaginalis JCP7276
Subsystem of 1261058.4 (emmamglass/bacterialvaginosis_interactions), a genome-scale metabolic model of Gardnerella vaginalis JCP7276. It holds 8 reactions and 7 genes.
The model file names no subsystems; reactions are grouped by the subsystem or pathway that their identifiers have in BiGG, VMH, KEGG or MetaCyc, so a group may be only a fragment of its pathway.
Gene identifiers with a prefix, such as gvg:HMPREF0421_20554, appear to be sequence matches in KEGG and can belong to other species.

1. Hydroxyethylthiazole Kinase, EC 2.7.1.50
   4-Methyl-5--2-hydroxyethyl-thiazole + ATP <=> 4-Methyl-5--2-phosphoethyl-thiazole + ADP + H+  (cytosol)
   Genes: gvg:HMPREF0421_20554 or gvh:HMPREF9231_0090

2. glycine oxidase, EC 1.4.3.19
   Glycine => Iminoglycine + 2 H+  (cytosol)
   Genes: gva:HMPREF0424_1286

3. Thiamin Hydrolase, EC 3.5.99.2
   Toxopyrimidine + 4-Methyl-5--2-hydroxyethyl-thiazole => H2O + Thiamin  (cytosol)
   Genes: gvg:HMPREF0421_21010

4. Thiamine Pyrophosphokinase, EC 2.7.6.2
   Thiamin + ATP <=> TPP + AMP + H+  (cytosol)
   Genes: gvg:HMPREF0421_21167

5. Thiamin Diphosphate Phosphohydrolase, EC 3.6.1.15
   H2O + TPP <=> Phosphate + H+ + Thiamine phosphate  (cytosol)
   Genes: psuu:Psuf_007680

6. Rxnqt-4191.D, EC 3.1.3.-, 3.1.3.100, 3.1.3.2
   Thiamine phosphate + H2O => Phosphate + H+ + Thiamin  (cytosol)
   Genes: psuu:Psuf_007680

7. Hydroxymethylpyrimidine Kinase (Phosphorylating), EC 2.7.1.49
   ATP + Toxopyrimidine <=> ADP + H+ + 4-Amino-5-phosphomethyl-2-methylpyrimidine  (cytosol)
   Genes: gvg:HMPREF0421_20209

8. Hydroxymethylpyrimidine Phosphokinase, EC 2.7.4.7
   4-Amino-5-phosphomethyl-2-methylpyrimidine + ATP <=> 4-Amino-2-methyl-5-diphosphomethylpyrimidine + ADP  (cytosol)
   Genes: gvg:HMPREF0421_20209

Genes: gvg:HMPREF0421_20554, gvh:HMPREF9231_0090, gvg:HMPREF0421_21167, gva:HMPREF0424_1286, psuu:Psuf_007680, gvg:HMPREF0421_21010, gvg:HMPREF0421_20209